Alanine, aspartate and glutamate metabolism in Lactiplantibacillus plantarum
Subsystem of Lactobacillus plantarum strain Nizo2484 (Tjmoutinho/Lactobacillus), a genome-scale metabolic model of Lactiplantibacillus plantarum. It holds 12 reactions and 18 genes.
The model file names no subsystems; reactions are grouped by the subsystem or pathway that their identifiers have in BiGG, VMH, KEGG or MetaCyc, so a group may be only a fragment of its pathway.

reaction | equation | compartment | EC | gene rule | PMID
rxn00345_c: N-Acetyl-L-aspartate amidohydrolase | H2O + N-Acetyl-L-aspartate <=> Acetate + L-Aspartate | cytosol | 3.5.1.15 | 1590_._203_._peg_._3109 | -
rxn00416_c: L-aspartate:L-glutamine amido-ligase (AMP-forming) | H2O + ATP + L-Aspartate + L-Glutamine => PPi + AMP + L-Glutamate + 2 H+ + L-Asparagine | cytosol | 6.3.5.4 | 1590_._203_._peg_._2026 | -
rxn00187_c: L-Glutamate:ammonia ligase (ADP-forming) | ATP + NH3 + L-Glutamate => ADP + Phosphate + L-Glutamine + H+ | cytosol | 6.3.1.2 | 1590_._203_._peg_._484 | -
rxn00184_c: L-Glutamate:NADP+ oxidoreductase (deaminating) | H2O + NADP + L-Glutamate <=> NADPH + NH3 + 2-Oxoglutarate + H+ | cytosol | 1.4.1.3, 1.4.1.4 | 1590_._203_._peg_._725 | -
rxn00260_c: L-Aspartate:2-oxoglutarate aminotransferase | 2-Oxoglutarate + L-Aspartate <=> L-Glutamate + Oxaloacetate | cytosol | 2.6.1.1 | 1590_._203_._peg_._1885 or 1590_._203_._peg_._2124 or 1590_._203_._peg_._3055 or 1590_._203_._peg_._3056 or 1590_._203_._peg_._343 or 1590_._203_._peg_._639 or 1590_._203_._peg_._641 | -
rxn00194_c: L-glutamate 1-carboxy-lyase (4-aminobutanoate-forming) | L-Glutamate + H+ => CO2 + GABA | cytosol | 4.1.1.15 | 1590_._203_._peg_._1455 | -
rxn00342_c: L-Asparagine amidohydrolase | H2O + L-Asparagine => NH3 + L-Aspartate | cytosol | 3.5.1.1, 3.5.1.38 | 1590_._203_._peg_._3010 | -
rxn00340_c: L-Aspartate:ammonia ligase (AMP-forming) | ATP + NH3 + L-Aspartate => PPi + AMP + 2 H+ + L-Asparagine | cytosol | 6.3.1.1, 6.3.5.4 | 1590_._203_._peg_._2046 | -
rxn01434_c: L-Citrulline:L-aspartate ligase (AMP-forming) | ATP + L-Aspartate + Citrulline <=> PPi + AMP + 2 H+ + L-Argininosuccinate | cytosol | 6.3.4.5 | 1590_._203_._peg_._2212 | -
rxn00802_c: 2-(Nomega-L-arginino)succinate arginine-lyase (fumarate-forming) | L-Argininosuccinate <=> L-Arginine + Fumarate | cytosol | 4.3.2.1 | 1590_._203_._peg_._2211 | -
rxn00347_c: L-Aspartate ammonia-lyase | L-Aspartate <=> NH3 + Fumarate | cytosol | 3.5.1.38, 4.3.1.1 | 1590_._203_._peg_._1265 | -
rxn00113_c: Carbon-dioxide:ammonia ligase (ADP-forming,carbamate-phosphorylating) | H2O + 2 ATP + CO2 + NH3 <=> 2 ADP + Phosphate + 3 H+ + Carbamoylphosphate | cytosol | 6.3.4.16, 6.3.4.16- | 1590_._203_._peg_._3357 | -